ATP-driven transport in an organism or community that the file does not name
Subsystem of SRR9222247.asm1 (Gibbons-Lab/2021_microbiome_course_data), a genome-scale metabolic model of an organism or community that the file does not name. It holds 12 reactions and 14 genes.
The model file names no subsystems; reactions are grouped by the subsystem or pathway that their identifiers have in BiGG, VMH, KEGG or MetaCyc, so a group may be only a fragment of its pathway.

1. L-arginine transport via ABC system (ARGabc), EC 3.6.3.21
   L-Arginine [extracellular space] + ATP [cytosol] + H2O [cytosol] → ADP [cytosol] + L-Arginine [cytosol] + H+ [cytosol] + Phosphate [cytosol]
   Genes: k79_104_10 or k79_24_6 or k79_73_9 or k79_75_139 or (k79_24_6 and k79_73_9) or (k79_24_6 and k79_73_8 and k79_73_9)

2. L-asparagine transport via ABC system (ASNabc)
   L-Asparagine [extracellular space] + ATP [cytosol] + H2O [cytosol] → ADP [cytosol] + L-Asparagine [cytosol] + H+ [cytosol] + Phosphate [cytosol]
   Genes: k79_104_10 or k79_24_6 or k79_73_9 or k79_75_139

3. Glycine transport via ABC system (GLYabc)
   ATP [cytosol] + Glycine [extracellular space] + H2O [cytosol] → ADP [cytosol] + Glycine [cytosol] + H+ [cytosol] + Phosphate [cytosol]
   Genes: k79_104_10 or k79_24_6 or k79_73_9 or k79_75_139

4. L-lysine transport via ABC system (LYSabc), EC 3.6.3.21
   ATP [cytosol] + H2O [cytosol] + L-Lysine [extracellular space] → ADP [cytosol] + H+ [cytosol] + L-Lysine [cytosol] + Phosphate [cytosol]
   Genes: k79_104_10 or k79_115_50 or k79_24_6 or k79_73_9 or k79_75_139

5. NAabc
   ATP [cytosol] + H2O [cytosol] + Sodium [extracellular space] → ADP [cytosol] + H+ [cytosol] + Sodium [cytosol] + Phosphate [cytosol]
   Genes: k79_77_18

6. NO3abc
   ATP [cytosol] + H2O [cytosol] + Nitrate [extracellular space] → ADP [cytosol] + H+ [cytosol] + Nitrate [cytosol] + Phosphate [cytosol]
   Genes: k79_105_41 or k79_91_20 or k79_92_58 or (k79_105_40 and k79_105_41)

7. PHEabc
   ATP [cytosol] + H2O [cytosol] + L-Phenylalanine [extracellular space] → ADP [cytosol] + H+ [cytosol] + L-Phenylalanine [cytosol] + Phosphate [cytosol]
   Genes: k79_104_10 or k79_24_6 or k79_73_9 or k79_75_139

8. Raffinose transport via ABC system (import) (RAFFabc)
   ATP [cytosol] + H2O [cytosol] + Raffinose [extracellular space] → ADP [cytosol] + H+ [cytosol] + Phosphate [cytosol] + Raffinose [cytosol]
   Genes: k79_0_2 and k79_0_3

9. L-serine transport via ABC system (SERabc)
   ATP [cytosol] + H2O [cytosol] + L-Serine [extracellular space] → ADP [cytosol] + H+ [cytosol] + Phosphate [cytosol] + L-Serine [cytosol]
   Genes: k79_104_10 or k79_24_6 or k79_73_9 or k79_75_139

10. L-threonine transport via ABC system (THRabc)
   ATP [cytosol] + H2O [cytosol] + L-Threonine [extracellular space] → ADP [cytosol] + H+ [cytosol] + Phosphate [cytosol] + L-Threonine [cytosol]
   Genes: k79_104_10 or k79_24_6 or k79_73_9 or k79_75_139 or (k79_77_18 and k79_91_26)

11. TRPabc
   ATP [cytosol] + H2O [cytosol] + L-Tryptophan [extracellular space] → ADP [cytosol] + H+ [cytosol] + Phosphate [cytosol] + L-Tryptophan [cytosol]
   Genes: k79_104_10 or k79_24_6 or k79_73_9 or k79_75_139

12. TYRabc
   ATP [cytosol] + H2O [cytosol] + L-Tyrosine [extracellular space] → ADP [cytosol] + H+ [cytosol] + Phosphate [cytosol] + L-Tyrosine [cytosol]
   Genes: k79_104_10 or k79_24_6 or k79_73_9 or k79_75_139

Genes: k79_104_10, k79_24_6, k79_73_9, k79_75_139, k79_73_8, k79_115_50, k79_77_18, k79_105_41, k79_91_20, k79_92_58, k79_105_40, k79_0_2, k79_0_3, k79_91_26